Cardiolipin Biosynthesis CL(16:1(9Z)/18:1(11Z)/18:1(9Z)/16:0) (SMP0093124, PW094145)

Organism: Rattus norvegicus
Category: Metabolic

Summary
Cardiolipin (CL) is an important component of the inner mitochondrial membrane where it constitutes about 20% of the total lipid composition. It is essential for the optimal function of numerous enzymes that are involved in mitochondrial energy metabolism (Wikipedia). Cardiolipin biosynthesis occurs mainly in the mitochondria, but there also exists an alternative synthesis route for CDP-diacylglycerol that takes place in the endoplasmic reticulum. This second route may supplement this pathway. All membrane-localized enzymes are coloured dark green in the image. First, dihydroxyacetone phosphate (or glycerone phosphate) from glycolysis is used by the cytosolic enzyme glycerol-3-phosphate dehydrogenase [NAD(+)] to synthesize sn-glycerol 3-phosphate. Second, the mitochondrial outer membrane enzyme glycerol-3-phosphate acyltransferase esterifies an acyl-group to the sn-1 position of sn-glycerol 3-phosphate to form 1-acyl-sn-glycerol 3-phosphate (lysophosphatidic acid or LPA). Third, the enzyme 1-acyl-sn-glycerol-3-phosphate acyltransferase converts LPA into phosphatidic acid (PA or 1,2-diacyl-sn-glycerol 3-phosphate) by esterifying an acyl-group to the sn-2 position of the glycerol backbone. PA is then transferred to the inner mitochondrial membrane to continue cardiolipin synthesis. Fourth, magnesium-dependent phosphatidate cytidylyltransferase catalyzes the conversion of PA into CDP-diacylglycerol. Fifth, CDP-diacylglycerol--glycerol-3-phosphate 3-phosphatidyltransferase synthesizes phosphatidylglycerophosphate (PGP). Sixth, phosphatidylglycerophosphatase and protein-tyrosine phosphatase dephosphorylates PGP to form phosphatidylglycerol (PG). Last, cardiolipin synthase catalyzes the synthesis of cardiolipin by transferring a phosphatidyl group from a second CDP-diacylglycerol to PG. It requires a divalent metal cation cofactor.

Reactions and transport
1. NADH + Dihydroxyacetone phosphate + Hydrogen Ion => NAD + Glycerol 3-phosphate; catalyst: Glycerol-3-phosphate dehydrogenase [NAD(+)], cytoplasmic (Gpd1l)
2. Palmitoleyl-CoA + Glycerol 3-phosphate => Coenzyme A + LPA(16:1(9Z)/0:0); catalyst: Glycerol-3-phosphate acyltransferase 2, mitochondrial (Gpat2)
3. LPA(16:1(9Z)/0:0) + cis-Vaccenoyl-CoA => Coenzyme A + PA(16:1(9Z)/18:1(11Z)); catalyst: 1-acylglycerol-3-phosphate O-acyltransferase 1
4. Transport: PA(16:1(9Z)/18:1(11Z)) [Mitochondrial Outer Membrane] => PA(16:1(9Z)/18:1(11Z)) [Mitochondrial Inner Membrane]
5. PA(16:1(9Z)/18:1(11Z)) + Cytidine triphosphate => CDP-DG(16:1(9Z)/18:1(11Z)) + Pyrophosphate; catalyst: Phosphatidate cytidylyltransferase (Cds2); EC 2.7.7.41
6. CDP-DG(16:1(9Z)/18:1(11Z)) + Glycerol 3-phosphate => Cytidine monophosphate + PGP(16:1(9Z)/18:1(11Z)); catalyst: CDP-diacylglycerol--glycerol-3-phosphate 3-phosphatidyltransferase (Pgs1); EC 2.7.8.5
7. Water + PGP(16:1(9Z)/18:1(11Z)) => PG(16:1(9Z)/18:1(11Z)) + Phosphate; catalyst: Phosphatidylglycerophosphatase and protein-tyrosine phosphatase 1 (Ptpmt1)
8. CDP-DG(18:1(9Z)/16:0) + PG(16:1(9Z)/18:1(11Z)) => Cytidine monophosphate + CL(16:1(9Z)/18:1(11Z)/18:1(9Z)/16:0); catalyst: Cardiolipin synthase (CMP-forming) (Crls1)

Linked pathways
Glycolysis via Dihydroxyacetone phosphate

Proteins
Phosphatidate cytidylyltransferase (Cds2, G3V8W2); Phosphatidylglycerophosphatase and protein-tyrosine phosphatase 1 (Ptpmt1, G3V7B6); CDP-diacylglycerol--glycerol-3-phosphate 3-phosphatidyltransferase (Pgs1, D4A5W8); Cardiolipin synthase (CMP-forming) (Crls1, Q5U2V5); Glycerol-3-phosphate dehydrogenase [NAD(+)] (Gpd1l, D3ZAP9); Glycerol-3-phosphate acyltransferase 2, mitochondrial (Gpat2, D3ZI76); 1-acylglycerol-3-phosphate O-acyltransferase 1

Metabolites
CDP-DG(16:1(9Z)/18:1(11Z)); CDP-DG(18:1(9Z)/16:0); CL(16:1(9Z)/18:1(11Z)/18:1(9Z)/16:0); Coenzyme A; Cytidine monophosphate; Cytidine triphosphate; Dihydroxyacetone phosphate; Glycerol 3-phosphate; Hydrogen Ion; LPA(16:1(9Z)/0:0); NAD; NADH; PA(16:1(9Z)/18:1(11Z)); PG(16:1(9Z)/18:1(11Z)); PGP(16:1(9Z)/18:1(11Z)); Palmitoleyl-CoA; Phosphate; Pyrophosphate; Water; cis-Vaccenoyl-CoA